One subsystem of AGORA2 Enterococcus faecalis RM3817, a genome-scale metabolic model of Enterococcus faecalis RM3817, version 2.01: 18 reactions and 2 genes.

reaction | equation | compartment | EC | gene rule | PMID
Hydrolysis of L-alanyl-L-aspartate | L-alanyl-L-aspartate + H2O ⇌ L-alanine + L-aspartate | cytosol | 3.4.11.23 | UO7_RS11890 or UO7_RS06720 | -
Hydrolysis of L-alanyl-L-glutamine | L-alanyl-L-glutamine + H2O ⇌ L-alanine + L-glutamine | cytosol | 3.4.11.23 | UO7_RS11890 or UO7_RS06720 | -
Hydrolysis of L-alanyl-L-glutamate | L-alanyl-L-glutamate + H2O ⇌ L-alanine + L-glutamate | cytosol | 3.4.11.23 | UO7_RS11890 or UO7_RS06720 | -
Hydrolysis of L-alanylglycine | L-alanylglycine + H2O ⇌ L-alanine + Glycine | cytosol | 3.4.11.23 | UO7_RS11890 or UO7_RS06720 | -
Hydrolysis of L-alanyl-L-histidine | L-alanyl-L-histidine + H2O ⇌ L-alanine + L-histidine | cytosol | 3.4.11.23 | UO7_RS11890 or UO7_RS06720 | -
Hydrolysis of L-alanyl-L-leucine | L-alanyl-L-leucine + H2O ⇌ L-alanine + L-leucine | cytosol | 3.4.11.23 | UO7_RS11890 or UO7_RS06720 | -
Hydrolysis of L-alanyl-L-threonine | L-alanyl-L-threonine + H2O ⇌ L-alanine + L-threonine | cytosol | 3.4.11.23 | UO7_RS11890 or UO7_RS06720 | -
Hydrolysis of L-methionyl-L-alanine | H2O + L-methionyl-L-alanine ⇌ L-alanine + L-methionine | cytosol | 3.4.11.23 | UO7_RS11890 or UO7_RS06720 | -
Hydrolysis of Glycyl-L-methionine | Glycyl-L-methionine + H2O ⇌ Glycine + L-methionine | cytosol | 3.4.11.23 | UO7_RS11890 or UO7_RS06720 | -
Hydrolysis of Glycyl-L-asparagine | Glycyl-L-asparagine + H2O ⇌ L-asparagine + Glycine | cytosol | 3.4.11.23 | UO7_RS11890 or UO7_RS06720 | -
Hydrolysis of Glycyl-L-aspartate | Glycyl-L-aspartate + H2O ⇌ L-aspartate + Glycine | cytosol | 3.4.11.23 | UO7_RS11890 or UO7_RS06720 | -
Hydrolysis of Glycyl-L-glutamine | Glycyl-L-glutamine + H2O ⇌ L-glutamine + Glycine | cytosol | 3.4.11.23 | UO7_RS11890 or UO7_RS06720 | -
Hydrolysis of Glycyl-L-glutamate | Glycyl-L-glutamate + H2O ⇌ L-glutamate + Glycine | cytosol | 3.4.11.23 | UO7_RS11890 or UO7_RS06720 | -
Hydrolysis of Glycylleucine | Glycylleucine + H2O ⇌ Glycine + L-leucine | cytosol | 3.4.11.2 | UO7_RS11890 or UO7_RS06720 | -
Hydrolysis of Glycylphenylalanine | Glycylphenylalanine + H2O ⇌ Glycine + L-phenylalanine | cytosol | 3.4.11.2 | UO7_RS11890 or UO7_RS06720 | -
Hydrolysis of Prolylglycine | Glycylproline + H2O ⇌ Glycine + L-proline | cytosol | 3.4.13.18 | UO7_RS11890 or UO7_RS06720 | -
Hydrolysis of Glycyl-L-tyrosine | Glycyl-L-tyrosine + H2O ⇌ Glycine + L-tyrosine | cytosol | 3.4.11.23 | UO7_RS11890 or UO7_RS06720 | -
Gly-Cys aminopeptidase | Gly-Cys + H2O → L-cysteine + Glycine | cytosol | - | UO7_RS11890 or UO7_RS06720 | -

Genes: UO7_RS11890, UO7_RS06720

Subsystem: Peptide metabolism